L-tryptophan degradation I (via anthranilate) in an organism or community that the file does not name
Subsystem of BPE_RA8 (Devlin-Moyer/macaw), a genome-scale metabolic model of an organism or community that the file does not name. It holds 3 reactions and 3 genes.

- oxygen + L-tryptophan => N-formylkynurenine in the system. indoleamine 2,3-dioxygenase;tryptophan dioxygenase;tryptophan 2,3-dioxygenase (EC 1.13.11.11, 1.13.11.52), encoded by BP1233.
- N-formylkynurenine + H2O => L-kynurenine + formate + H+ in the system. kynurenine formamidase;arylformamidase (EC 3.5.1.9), encoded by BP0300.
- L-kynurenine + H2O => anthranilate + L-alanine + H+ in the system. kynurenine hydrolase;kynureninase (EC 3.7.1.3), encoded by BP0553.

Genes: BP0553, BP1233, BP0300